Lysine biosynthesis in Staphylococcus haemolyticus JCSC1435
Subsystem of 279808.8 (emmamglass/PATHGENN), a genome-scale metabolic model of Staphylococcus haemolyticus JCSC1435. It holds 11 reactions and 16 genes.
The model file names no subsystems; reactions are grouped by the subsystem or pathway that their identifiers have in BiGG, VMH, KEGG or MetaCyc, so a group may be only a fragment of its pathway.
Identifiers like sha:SH1514 are KEGG genes, often of other species, which seem to stand in for this genome's matching genes.

1. Acetyl-CoA:L-2,3,4,5-tetrahydrodipicolinate N2-acetyltransferase (rxn03030_c), EC 2.3.1.89
   tetrahydrodipicolinate + H2O + Acetyl-CoA <=> L-2-Acetamido-6-oxopimelate + CoA  (cytosol)
   Genes: sha:SH1514

2. Acetyl-L,L-diaminopimelate aminotransferase (rxn03086_c), EC 2.6.1.-
   2-Oxoglutarate + N-acetyl-LL-2,6-diaminopimelate <=> L-Glutamate + L-2-Acetamido-6-oxopimelate  (cytosol)
   Genes: sha:SH1916

3. 2-Aminoadipic Aminotransferase (rxn17384_c), EC 2.6.1.39
   L-2-Aminoadipate + 2-Oxoglutarate <=> 2-Oxoadipate + L-Glutamate  (cytosol)
   Genes: cfm:BJL90_12675

4. N-Succinyl-LL-2,6-diaminoheptanedioate amidohydrolase (rxn01973_c), EC 3.5.1.18
   N-Succinyl-L-2,6-diaminopimelate + H2O <=> LL-2,6-Diaminopimelate + Succinate  (cytosol)
   Genes: sha:SH2265 or cml:BN424_3161 or sha:SH1171 or sha:SH0132

5. N6-Acetyl-LL-2,6-diaminoheptanedioate amidohydrolase (rxn01972_c), EC 3.5.1.47
   N-acetyl-LL-2,6-diaminopimelate + H2O <=> LL-2,6-Diaminopimelate + Acetate  (cytosol)
   Genes: roc:HF520_15070

6. DAPE (rxn27789_c), EC 5.1.1.7
   LL-2,6-Diaminopimelate => meso-2,6-Diaminopimelate  (cytosol)

7. DAP-decarboxylase (rxn27788_c), EC 4.1.1.20
   meso-2,6-Diaminopimelate + H+ => L-Lysine + CO2  (cytosol)
   Genes: sha:SH1511

8. Udp-N-Acetylmuramoyl-L-Alanyl-D-Glutamate:(L)-Meso-2,6-Diaminoheptanedioate Gamma-Ligase (Adp-Forming) (rxn02011_c), EC 6.3.2.13
   ATP + meso-2,6-Diaminopimelate + UDP-N-acetylmuramoyl-L-alanyl-D-glutamate => UDP-N-acetylmuramoyl-L-alanyl-D-gamma-glutamyl-meso-2-6-diaminopimelate + ADP + Phosphate + H+  (cytosol)

9. UDP-N-acetylmuramoyl-L-alanyl-D-glutamyl-meso-2,6-diaminopimeloyl-D-alanyl-D-alanine synthetase (rxn13914_c), EC 6.3.2.10, 6.3.2.15
   Ala-Ala + UDP-N-acetylmuramoyl-L-alanyl-D-gamma-glutamyl-meso-2-6-diaminopimelate + ATP <=> ADP + Phosphate + H+ + UDP-N-acetylmuramoyl-L-alanyl-D-glutamyl-6-carboxy-L-lysyl-D-alanyl- D-alanine  (cytosol)
   Genes: dsf:UWK_01734 or slac:SKTS_14590 or sha:SH0955 or hmo:HM1_1592 or sha:SH2424 or halk:CUU95_12670

10. (S)-2,3,4,5-tetrahydropyridine-2,6-dicarboxylate:NAD(P)+ oxidoreductase (rxn27816_c), EC 1.3.1.26
   NAD + tetrahydrodipicolinate <=> Dihydrodipicolinate + NADH + H+  (cytosol)
   Genes: sha:SH1515

11. (S)-2,3,4,5-tetrahydropyridine-2,6-dicarboxylate:NAD(P)+ oxidoreductase (rxn27815_c), EC 1.3.1.26
   NADP + tetrahydrodipicolinate <=> NADPH + H+ + Dihydrodipicolinate  (cytosol)
   Genes: sha:SH1515

Genes: sha:SH1511, sha:SH1514, sha:SH2265, cml:BN424_3161, sha:SH1171, sha:SH0132, dsf:UWK_01734, slac:SKTS_14590, sha:SH0955, hmo:HM1_1592, sha:SH2424, halk:CUU95_12670, cfm:BJL90_12675, sha:SH1515, roc:HF520_15070, sha:SH1916